# Cardiolipin Biosynthesis CL(13:0/14:0/20:0/a-21:0) (SMP0666325)

Organism: Rattus norvegicus
Category: Metabolite Pathway / Metabolic
Propagated by homology from SMP0225636

## Summary
Cardiolipin (CL) is an important component of the inner mitochondrial membrane where it constitutes about 20% of the total lipid composition. It is essential for the optimal function of numerous enzymes that are involved in mitochondrial energy metabolism (Wikipedia). Cardiolipin biosynthesis occurs mainly in the mitochondria, but there also exists an alternative synthesis route for CDP-diacylglycerol that takes place in the endoplasmic reticulum. This second route may supplement this pathway. All membrane-localized enzymes are coloured dark green in the image. First, dihydroxyacetone phosphate (or glycerone phosphate) from glycolysis is used by the cytosolic enzyme glycerol-3-phosphate dehydrogenase [NAD(+)] to synthesize sn-glycerol 3-phosphate. Second, the mitochondrial outer membrane enzyme glycerol-3-phosphate acyltransferase esterifies an acyl-group to the sn-1 position of sn-glycerol 3-phosphate to form 1-acyl-sn-glycerol 3-phosphate (lysophosphatidic acid or LPA). Third, the enzyme 1-acyl-sn-glycerol-3-phosphate acyltransferase converts LPA into phosphatidic acid (PA or 1,2-diacyl-sn-glycerol 3-phosphate) by esterifying an acyl-group to the sn-2 position of the glycerol backbone. PA is then transferred to the inner mitochondrial membrane to continue cardiolipin synthesis. Fourth, magnesium-dependent phosphatidate cytidylyltransferase catalyzes the conversion of PA into CDP-diacylglycerol. Fifth, CDP-diacylglycerol--glycerol-3-phosphate 3-phosphatidyltransferase synthesizes phosphatidylglycerophosphate (PGP). Sixth, phosphatidylglycerophosphatase and protein-tyrosine phosphatase dephosphorylates PGP to form phosphatidylglycerol (PG). Last, cardiolipin synthase catalyzes the synthesis of cardiolipin by transferring a phosphatidyl group from a second CDP-diacylglycerol to PG. It requires a divalent metal cation cofactor.

## References
PMID 15057822, PMID 22673903, PMID 15489334, PMID 15632090